Organism: Bos taurus
Category: Metabolic
Propagated by homology from PW026407

## Summary
A triglyceride (TG, triacylglycerol, TAG, or triacylglyceride) is an ester derived from glycerol and three fatty acids. Triglycerides are the main constituents of body fat in humans and other animals, as well as vegetable fat. They are also present in the blood to enable the bidirectional transference of adipose fat and blood glucose from the liver, and are a major component of human skin oils. (Wikipedia) De novo biosynthesis of triglycerides is also known as the phosphatidic acid pathway, and it is mainly associated with the liver and adipose tissue. All membrane-localized enzymes are coloured dark green in the image. First, dihydroxyacetone phosphate (or glycerone phosphate) from glycolysis is used by the cytosolic enzyme glycerol-3-phosphate dehydrogenase [NAD(+)] to synthesize sn-glycerol 3-phosphate. Second, the mitochondrial outer membrane enzyme glycerol-3-phosphate acyltransferase esterifies an acyl-group to the sn-1 position of sn-glycerol 3-phosphate to form 1-acyl-sn-glycerol 3-phosphate (lysophosphatidic acid or LPA). The next three steps are localized to the endoplasmic reticulum membrane. The enzyme 1-acyl-sn-glycerol-3-phosphate acyltransferase converts LPA into phosphatidic acid (1,2-diacyl-sn-glycerol 3-phosphate) by esterifying an acyl-group to the sn-2 position of the glycerol backbone. Next, magnesium-dependent phosphatidate phosphatase catalyzes the conversion of phosphatidic acid into diacylglycerol. Last, the enzyme diacylglycerol O-acyltransferase synthesizes triacylglycerol from diacylglycerol and a fatty acyl-CoA.

## Reactions among these elements
1. Dihydroxyacetone phosphate + NADH => Glycerol 3-phosphate + NAD; enzyme: Glycerol-3-phosphate dehydrogenase [NAD(+)], cytoplasmic (GPD1)
2. Osbondoyl-CoA + Glycerol 3-phosphate => Coenzyme A + LysoPA(22:5(4Z,7Z,10Z,13Z,16Z)/0:0); enzyme: Glycerol-3-phosphate acyltransferase (GNPAT)
3. LysoPA(22:5(4Z,7Z,10Z,13Z,16Z)/0:0) + Erucoyl-CoA => Coenzyme A + PA(22:5(4Z,7Z,10Z,13Z,16Z)/22:1(13Z)); enzyme: 1-Acyl-sn-glycerol-3-phosphate acyltransferase
4. PA(22:5(4Z,7Z,10Z,13Z,16Z)/22:1(13Z)) + Water => DG(22:5(4Z,7Z,10Z,13Z,16Z)/22:1(13Z)/0:0) + Phosphate; enzyme: Phosphatidate phosphatase
5. DG(22:5(4Z,7Z,10Z,13Z,16Z)/22:1(13Z)/0:0) + Clupanodonoyl-CoA => TG(22:5(4Z,7Z,10Z,13Z,16Z)/22:1(13Z)/22:5(7Z,10Z,13Z,16Z,19Z)) + Coenzyme A; enzyme: Diacylglycerol O-acyltransferase

## Proteins
Glycerol-3-phosphate dehydrogenase [NAD(+)], cytoplasmic (GPD1, Q5EA88)

## Metabolites
Clupanodonoyl-CoA; Coenzyme A; DG(22:5(4Z,7Z,10Z,13Z,16Z)/22:1(13Z)/0:0); Dihydroxyacetone phosphate; Erucoyl-CoA; Glycerol 3-phosphate; Hydrogen Ion; LysoPA(22:5(4Z,7Z,10Z,13Z,16Z)/0:0); NAD; NADH; Osbondoyl-CoA; PA(22:5(4Z,7Z,10Z,13Z,16Z)/22:1(13Z)); Phosphate; TG(22:5(4Z,7Z,10Z,13Z,16Z)/22:1(13Z)/22:5(7Z,10Z,13Z,16Z,19Z)); Water

Pathway: De Novo Triacylglycerol Biosynthesis TG(22:5(4Z,7Z,10Z,13Z,16Z)/22:1(13Z)/22:5(7Z,10Z,13Z,16Z,19Z)) (PW159429)